redball (asaldivar93/haematococcus_lacustris): G_Fatty acid biosynthesis
Organism: an organism or community that the file does not name
59 reactions and 33 genes.

1. 3-hydroxyacyl-[acyl-carrier-protein] dehydratase (n-C10:0) (3HAD100), EC 2.3.1.-, 2.3.1.85, 2.3.1.86
   (R)-3-Hydroxydecanoyl-[acyl-carrier protein] <=> H2O + trans-Dec-2-enoyl-[acyl-carrier protein]  (chloroplast)
   Genes: KAJ9526608.1

2. enoyl-[acyl-carrier-protein] reductase (NADH) (n-C10:0) (EAR100x), EC 2.3.1.-
   H+ + NADH + trans-Dec-2-enoyl-[acyl-carrier protein] => Decanoyl-ACP (n-C10:0ACP) + NAD+  (chloroplast)
   Genes: KAJ9505050.1 or KAJ9505985.1

3. 3-oxoacyl-[acyl-carrier-protein] synthase (n-C12:0) (3OAS120), EC 2.3.1.86
   Decanoyl-ACP (n-C10:0ACP) + Malonyl-[acyl-carrier protein] => 3-Oxododecanoyl-[acyl-carrier protein] + acyl carrier protein + CO2  (chloroplast)
   Genes: KAJ9509157.1 or KAJ9510826.1 or KAJ9514116.1 or KAJ9514647.1 or KAJ9514899.1 or KAJ9518503.1 or KAJ9509157.1 or KAJ9510826.1 or KAJ9514116.1 or KAJ9514647.1 or KAJ9514899.1 or KAJ9518503.1 or KAJ9509157.1 or KAJ9510826.1 or KAJ9514116.1 or KAJ9514647.1 or KAJ9514899.1 or KAJ9518503.1

4. 3-oxoacyl-[acyl-carrier-protein] reductase (n-C12:0) (3OAR120), EC 1.1.1.100, 2.3.1.-, 2.3.1.85
   3-Oxododecanoyl-[acyl-carrier protein] + H+ + NADPH <=> (R)-3-Hydroxydodecanoyl-[acyl-carrier protein] + NADP+  (chloroplast)
   Genes: KAJ9507710.1 or KAJ9508228.1 or KAJ9534786.1 or KAJ9534969.1

5. 3-hydroxyacyl-[acyl-carrier-protein] dehydratase (n-C12:0) (3HAD120), EC 2.3.1.-, 2.3.1.85, 2.3.1.86
   (R)-3-Hydroxydodecanoyl-[acyl-carrier protein] <=> H2O + trans-Dodec-2-enoyl-[acyl-carrier protein]  (chloroplast)
   Genes: KAJ9526608.1

6. enoyl-[acyl-carrier-protein] reductase (NADH) (n-C12:0) (EAR120x), EC 2.3.1.-
   H+ + NADH + trans-Dodec-2-enoyl-[acyl-carrier protein] => Dodecanoyl-ACP (n-C12:0ACP) + NAD+  (chloroplast)
   Genes: KAJ9505050.1 or KAJ9505985.1

7. 3-oxoacyl-[acyl-carrier-protein] synthase (n-C14:0) (3OAS140), EC 2.3.1.86
   Dodecanoyl-ACP (n-C12:0ACP) + Malonyl-[acyl-carrier protein] => 3-Oxotetradecanoyl-[acyl-carrier protein] + acyl carrier protein + CO2  (chloroplast)
   Genes: KAJ9509157.1 or KAJ9510826.1 or KAJ9514116.1 or KAJ9514647.1 or KAJ9514899.1 or KAJ9518503.1 or KAJ9509157.1 or KAJ9510826.1 or KAJ9514116.1 or KAJ9514647.1 or KAJ9514899.1 or KAJ9518503.1 or KAJ9509157.1 or KAJ9510826.1 or KAJ9514116.1 or KAJ9514647.1 or KAJ9514899.1 or KAJ9518503.1

8. 3-oxoacyl-[acyl-carrier-protein] reductase (n-C14:0) (3OAR140), EC 1.1.1.100, 2.3.1.-, 2.3.1.85
   3-Oxotetradecanoyl-[acyl-carrier protein] + H+ + NADPH <=> (R)-3-Hydroxytetradecanoyl-[acyl-carrier protein] + NADP+  (chloroplast)
   Genes: KAJ9507710.1 or KAJ9508228.1 or KAJ9534786.1 or KAJ9534969.1

9. 3-hydroxyacyl-[acyl-carrier-protein] dehydratase (n-C14:0) (3HAD140), EC 2.3.1.-, 2.3.1.85, 2.3.1.86
   (R)-3-Hydroxytetradecanoyl-[acyl-carrier protein] <=> H2O + trans-Tetradec-2-enoyl-[acyl-carrier protein]  (chloroplast)
   Genes: KAJ9526608.1

10. enoyl-[acyl-carrier-protein] reductase (NADH) (n-C14:0) (EAR140x), EC 2.3.1.-
   H+ + NADH + trans-Tetradec-2-enoyl-[acyl-carrier protein] => Myristoyl-ACP (n-C14:0ACP) + NAD+  (chloroplast)
   Genes: KAJ9505050.1 or KAJ9505985.1

11. 3-oxoacyl-[acyl-carrier-protein] synthase (n-C16:0) (3OAS160), EC 2.3.1.86
   Malonyl-[acyl-carrier protein] + Myristoyl-ACP (n-C14:0ACP) => 3-Oxohexadecanoyl-[acyl-carrier protein] + acyl carrier protein + CO2  (chloroplast)
   Genes: KAJ9509157.1 or KAJ9510826.1 or KAJ9514116.1 or KAJ9514647.1 or KAJ9514899.1 or KAJ9518503.1 or KAJ9509157.1 or KAJ9510826.1 or KAJ9514116.1 or KAJ9514647.1 or KAJ9514899.1 or KAJ9518503.1 or KAJ9509157.1 or KAJ9510826.1 or KAJ9514116.1 or KAJ9514647.1 or KAJ9514899.1 or KAJ9518503.1

12. 3-oxoacyl-[acyl-carrier-protein] reductase (n-C16:0) (3OAR160), EC 1.1.1.100, 2.3.1.-, 2.3.1.85
   3-Oxohexadecanoyl-[acyl-carrier protein] + H+ + NADPH <=> R-3-hydroxypalmitoyl-[acyl-carrier protein] + NADP+  (chloroplast)
   Genes: KAJ9507710.1 or KAJ9508228.1 or KAJ9534786.1 or KAJ9534969.1

13. 3-hydroxyacyl-[acyl-carrier-protein] dehydratase (n-C16:0) (3HAD160), EC 2.3.1.-, 2.3.1.85, 2.3.1.86
   R-3-hydroxypalmitoyl-[acyl-carrier protein] <=> H2O + trans-Hexadec-2-enoyl-[acyl-carrier protein]  (chloroplast)
   Genes: KAJ9526608.1

14. enoyl-[acyl-carrier-protein] reductase (NADH) (n-C16:0) (EAR160x), EC 1.3.1.9
   H+ + NADH + trans-Hexadec-2-enoyl-[acyl-carrier protein] => NAD+ + Palmitoyl-ACP (n-C16:0ACP)  (chloroplast)
   Genes: KAJ9505050.1 or KAJ9505985.1

15. 3-oxoacyl-[acyl-carrier-protein] synthase (n-C18:0) (3OAS180), EC 2.3.1.41
   Malonyl-[acyl-carrier protein] + Palmitoyl-ACP (n-C16:0ACP) => 3-Oxooctadecanoyl-[acyl-carrier protein] + acyl carrier protein + CO2  (chloroplast)
   Genes: KAJ9509157.1 or KAJ9510826.1 or KAJ9514116.1 or KAJ9514647.1 or KAJ9514899.1 or KAJ9518503.1 or KAJ9509157.1 or KAJ9510826.1 or KAJ9514116.1 or KAJ9514647.1 or KAJ9514899.1 or KAJ9518503.1 or KAJ9509157.1 or KAJ9510826.1 or KAJ9514116.1 or KAJ9514647.1 or KAJ9514899.1 or KAJ9518503.1

16. 3-oxoacyl-[acyl-carrier-protein] reductase (n-C18:0) (3OAR180), EC 1.1.1.100
   3-Oxooctadecanoyl-[acyl-carrier protein] + H+ + NADPH => (R)-3-Hydroxyoctadecanoyl-[acyl-carrier protein] + NADP+  (chloroplast)
   Genes: KAJ9507710.1 or KAJ9508228.1 or KAJ9534786.1 or KAJ9534969.1

17. 3-hydroxyacyl-[acyl-carrier-protein] dehydratase (n-C18:0) (3HAD180), EC 2.3.1.-, 4.2.1.-, 4.2.1.61
   (R)-3-Hydroxyoctadecanoyl-[acyl-carrier protein] => H2O + trans-octadec-2-enoyl-[acyl-carrier protein]  (chloroplast)
   Genes: KAJ9526608.1

18. enoyl-[acyl-carrier-protein] reductase (NADH) (n-C18:0) (EAR180x), EC 1.3.1.9
   H+ + NADH + trans-octadec-2-enoyl-[acyl-carrier protein] => NAD+ + Octadecanoyl-ACP (n-C18:0ACP)  (chloroplast)
   Genes: KAJ9505050.1 or KAJ9505985.1

19. stearoyl-[acyl-carrier-protein] delta9-desaturase ((9Z)-n-C18:1) (ACP1819ZD9DS)
   2 Reduced ferredoxin + 2 H+ + O2 + Octadecanoyl-ACP (n-C18:0ACP) => 2 Oxidized ferredoxin + 2 H2O + cis-octadec-9-enoyl-[acyl-carrier protein] ((9Z)-n-C18:1)  (chloroplast)
   Genes: KAJ9514543.1 or KAJ9514699.1 or KAJ9514862.1 or KAJ9515426.1 or KAJ9515565.1 or KAJ9515831.1 or KAJ9515953.1 or KAJ9516088.1 or KAJ9514543.1 or KAJ9514699.1 or KAJ9514862.1 or KAJ9515426.1 or KAJ9515565.1 or KAJ9515831.1 or KAJ9515953.1 or KAJ9516088.1

20. oleoyl-[acyl-carrier-protein] hydrolase ((9Z)-n-C18:1) (FA1819ZACPH)
   H2O + cis-octadec-9-enoyl-[acyl-carrier protein] ((9Z)-n-C18:1) => acyl carrier protein + H+ + octadecenoate (18:1(9Z))  (chloroplast)
   Genes: KAJ9506315.1

21. beta-ketoacyl-acyl-carrier-protein synthase III (ACOATA), EC 2.3.1.-, 2.3.1.179, 2.3.1.180
   Acetyl-CoA + acyl carrier protein => Acetyl-ACP + CoA  (chloroplast)
   Genes: KAJ9521733.1 or KAJ9521815.1 or KAJ9521937.1

22. beta-ketoacyl-ACP synthase (KAS14), EC 2.3.1.-, 2.3.1.179, 2.3.1.180
   Acetyl-ACP + Malonyl-[acyl-carrier protein] => acyl carrier protein + Acetoacetyl-ACP + CO2  (chloroplast)
   Genes: KAJ9509157.1 or KAJ9510826.1 or KAJ9514116.1 or KAJ9514647.1 or KAJ9514899.1 or KAJ9518503.1 or KAJ9509157.1 or KAJ9510826.1 or KAJ9514116.1 or KAJ9514647.1 or KAJ9514899.1 or KAJ9518503.1 or KAJ9509157.1 or KAJ9510826.1 or KAJ9514116.1 or KAJ9514647.1 or KAJ9514899.1 or KAJ9518503.1

23. malonyl-CoA:[acyl-carrier-protein] S-malonyltransferase (MCOATA), EC 2.3.1.-, 2.3.1.0, 2.3.1.39
   acyl carrier protein + Malonyl-CoA <=> CoA + Malonyl-[acyl-carrier protein]  (chloroplast)
   Genes: KAJ9514403.1 or KAJ9514529.1 or KAJ9514683.1 or KAJ9531207.1 or KAJ9531491.1 or KAJ9514403.1 or KAJ9514529.1 or KAJ9514683.1 or KAJ9531491.1

24. 3-oxoacyl-[acyl-carrier-protein] synthase (n-C10:0) (3OAS100), EC 2.3.1.86
   Malonyl-[acyl-carrier protein] + Octanoyl-ACP (n-C8:0ACP) => 3-Oxodecanoyl-[acyl-carrier protein] + acyl carrier protein + CO2  (chloroplast)
   Genes: KAJ9509157.1 or KAJ9510826.1 or KAJ9514116.1 or KAJ9514647.1 or KAJ9514899.1 or KAJ9518503.1 or KAJ9509157.1 or KAJ9510826.1 or KAJ9514116.1 or KAJ9514647.1 or KAJ9514899.1 or KAJ9518503.1 or KAJ9509157.1 or KAJ9510826.1 or KAJ9514116.1 or KAJ9514647.1 or KAJ9514899.1 or KAJ9518503.1

25. 3-oxoacyl-[acyl-carrier-protein] reductase (n-C10:0) (3OAR100), EC 1.1.1.100, 2.3.1.-, 2.3.1.85
   3-Oxodecanoyl-[acyl-carrier protein] + H+ + NADPH <=> (R)-3-Hydroxydecanoyl-[acyl-carrier protein] + NADP+  (chloroplast)
   Genes: KAJ9507710.1 or KAJ9508228.1 or KAJ9534786.1 or KAJ9534969.1

26. 3-oxoacyl-[acyl-carrier-protein] synthase ((11Z)-n-C18:1) (3OAS181), EC 2.3.1.179
   cis-hexadec-9-enoyl-[acyl-carrier protein] ((9Z)-n-C16:1) + Malonyl-[acyl-carrier protein] => 3-oxo-cis-vacc-11-enoyl-[acyl-carrier protein] + acyl carrier protein + CO2  (chloroplast)
   Genes: KAJ9509157.1 or KAJ9510826.1 or KAJ9514116.1 or KAJ9514647.1 or KAJ9514899.1 or KAJ9518503.1 or KAJ9509157.1 or KAJ9510826.1 or KAJ9514116.1 or KAJ9514647.1 or KAJ9514899.1 or KAJ9518503.1 or KAJ9509157.1 or KAJ9510826.1 or KAJ9514116.1 or KAJ9514647.1 or KAJ9514899.1 or KAJ9518503.1

27. 3-oxoacyl-[acyl-carrier-protein] reductase ((11Z)-n-C18:1) (3OAR181), EC 1.1.1.100
   3-oxo-cis-vacc-11-enoyl-[acyl-carrier protein] + H+ + NADPH => (R)-3-hydroxy-cis-vacc-11-enoyl-[acyl-carrier protein] + NADP+  (chloroplast)
   Genes: KAJ9507710.1 or KAJ9508228.1 or KAJ9534786.1 or KAJ9534969.1

28. 3-hydroxyacyl-[acyl-carrier-protein] dehydratase ((11Z)-n-C18:1) (3HAD181), EC 4.2.1.61
   (R)-3-hydroxy-cis-vacc-11-enoyl-[acyl-carrier protein] => H2O + trans-3-cis-11-vacceoyl-[acyl-carrier protein]  (chloroplast)
   Genes: KAJ9526608.1

29. enoyl-[acyl-carrier-protein] reductase (NADH) ((11Z)-n-C18:1) (EAR181x), EC 1.3.1.9
   H+ + NADH + trans-3-cis-11-vacceoyl-[acyl-carrier protein] => NAD+ + cis-octadec-11-enoyl-[acyl-carrier protein] ((11Z)-n-C18:1)  (chloroplast)
   Genes: KAJ9505050.1 or KAJ9505985.1

30. oleoyl-[acyl-carrier-protein] hydrolase ((11Z)-n-C18:1) (FA181ACPHi), EC 3.1.2.14
   H2O + cis-octadec-11-enoyl-[acyl-carrier protein] ((11Z)-n-C18:1) => acyl carrier protein + H+ + octadecenoate (18:1(11Z))  (chloroplast)
   Genes: KAJ9506315.1

31. enoyl-[acyl-carrier-protein] reductase (NADPH) ((11Z)-n-C18:1) (EAR181y), EC 1.3.1.10
   H+ + NADPH + trans-3-cis-11-vacceoyl-[acyl-carrier protein] => NADP+ + cis-octadec-11-enoyl-[acyl-carrier protein] ((11Z)-n-C18:1)  (chloroplast)

32. 3-oxoacyl-[acyl-carrier-protein] synthase (n-C6:0) (3OAS60), EC 2.3.1.86
   Butyryl-ACP (n-C4:0ACP) + Malonyl-[acyl-carrier protein] => 3-Oxohexanoyl-[acyl-carrier protein] + acyl carrier protein + CO2  (chloroplast)
   Genes: KAJ9509157.1 or KAJ9510826.1 or KAJ9514116.1 or KAJ9514647.1 or KAJ9514899.1 or KAJ9518503.1 or KAJ9509157.1 or KAJ9510826.1 or KAJ9514116.1 or KAJ9514647.1 or KAJ9514899.1 or KAJ9518503.1 or KAJ9509157.1 or KAJ9510826.1 or KAJ9514116.1 or KAJ9514647.1 or KAJ9514899.1 or KAJ9518503.1

33. 3-oxoacyl-[acyl-carrier-protein] reductase (n-C6:0) (3OAR60), EC 1.1.1.100, 2.3.1.-, 2.3.1.85
   3-Oxohexanoyl-[acyl-carrier protein] + H+ + NADPH <=> (R)-3-Hydroxyhexanoyl-[acyl-carrier protein] + NADP+  (chloroplast)
   Genes: KAJ9507710.1 or KAJ9508228.1 or KAJ9534786.1 or KAJ9534969.1

34. 3-hydroxyacyl-[acyl-carrier-protein] dehydratase (n-C6:0) (3HAD60), EC 2.3.1.-, 2.3.1.85, 2.3.1.86
   (R)-3-Hydroxyhexanoyl-[acyl-carrier protein] <=> H2O + trans-Hex-2-enoyl-[acyl-carrier protein]  (chloroplast)
   Genes: KAJ9526608.1

35. enoyl-[acyl-carrier-protein] reductase (NADH) (n-C6:0) (EAR60x), EC 2.3.1.-
   H+ + NADH + trans-Hex-2-enoyl-[acyl-carrier protein] => Hexanoyl-ACP (n-C6:0ACP) + NAD+  (chloroplast)
   Genes: KAJ9505050.1 or KAJ9505985.1

36. 3-oxoacyl-[acyl-carrier-protein] synthase (n-C8:0) (3OAS80), EC 2.3.1.86
   Hexanoyl-ACP (n-C6:0ACP) + Malonyl-[acyl-carrier protein] => 3-Oxooctanoyl-[acyl-carrier protein] + acyl carrier protein + CO2  (chloroplast)
   Genes: KAJ9509157.1 or KAJ9510826.1 or KAJ9514116.1 or KAJ9514647.1 or KAJ9514899.1 or KAJ9518503.1 or KAJ9509157.1 or KAJ9510826.1 or KAJ9514116.1 or KAJ9514647.1 or KAJ9514899.1 or KAJ9518503.1 or KAJ9509157.1 or KAJ9510826.1 or KAJ9514116.1 or KAJ9514647.1 or KAJ9514899.1 or KAJ9518503.1

37. 3-oxoacyl-[acyl-carrier-protein] reductase (n-C8:0) (3OAR80), EC 1.1.1.100, 2.3.1.-, 2.3.1.85
   3-Oxooctanoyl-[acyl-carrier protein] + H+ + NADPH <=> (R)-3-Hydroxyoctanoyl-[acyl-carrier protein] + NADP+  (chloroplast)
   Genes: KAJ9507710.1 or KAJ9508228.1 or KAJ9534786.1 or KAJ9534969.1

38. 3-hydroxyacyl-[acyl-carrier-protein] dehydratase (n-C8:0) (3HAD80), EC 2.3.1.-, 2.3.1.85, 2.3.1.86
   (R)-3-Hydroxyoctanoyl-[acyl-carrier protein] <=> H2O + trans-Oct-2-enoyl-[acyl-carrier protein]  (chloroplast)
   Genes: KAJ9526608.1

39. enoyl-[acyl-carrier-protein] reductase (NADH) (n-C8:0) (EAR80x), EC 2.3.1.-
   H+ + NADH + trans-Oct-2-enoyl-[acyl-carrier protein] => NAD+ + Octanoyl-ACP (n-C8:0ACP)  (chloroplast)
   Genes: KAJ9505050.1 or KAJ9505985.1

40. fatty-acyl-ACP hydrolase (n-C8:0) (FA80ACPHi), EC 3.1.2.21
   H2O + Octanoyl-ACP (n-C8:0ACP) => acyl carrier protein + H+ + octanoate (n-C8:0)  (chloroplast)
   Genes: KAJ9506315.1

41. enoyl-[acyl-carrier-protein] reductase (NADPH) (n-C8:0) (EAR80y), EC 2.3.1.86
   H+ + NADPH + trans-Oct-2-enoyl-[acyl-carrier protein] => NADP+ + Octanoyl-ACP (n-C8:0ACP)  (chloroplast)

42. enoyl-[acyl-carrier-protein] reductase (NADPH) (n-C6:0) (EAR60y), EC 2.3.1.86
   H+ + NADPH + trans-Hex-2-enoyl-[acyl-carrier protein] => Hexanoyl-ACP (n-C6:0ACP) + NADP+  (chloroplast)

43. 3-oxoacyl-[acyl-carrier-protein] reductase (n-C4:0) (3OAR40), EC 1.1.1.100
   Acetoacetyl-ACP + H+ + NADPH <=> (R)-3-Hydroxybutanoyl-[acyl-carrier protein] + NADP+  (chloroplast)
   Genes: KAJ9507710.1 or KAJ9508228.1 or KAJ9534786.1 or KAJ9534969.1

44. 3-hydroxyacyl-[acyl-carrier-protein] dehydratase (n-C4:0) (3HAD40), EC 4.2.1.58
   (R)-3-Hydroxybutanoyl-[acyl-carrier protein] <=> But-2-enoyl-[acyl-carrier protein] + H2O  (chloroplast)
   Genes: KAJ9526608.1

45. enoyl-[acyl-carrier-protein] reductase (NADH) (n-C4:0) (EAR40x), EC 2.3.1.-
   But-2-enoyl-[acyl-carrier protein] + H+ + NADH => Butyryl-ACP (n-C4:0ACP) + NAD+  (chloroplast)
   Genes: KAJ9505050.1 or KAJ9505985.1

46. enoyl-[acyl-carrier-protein] reductase (NADPH) (n-C4:0) (EAR40y), EC 2.3.1.86
   But-2-enoyl-[acyl-carrier protein] + H+ + NADPH => Butyryl-ACP (n-C4:0ACP) + NADP+  (chloroplast)

47. fatty-acyl-ACP hydrolase (n-C18:0) (FA180ACPHi), EC 3.1.2.14
   H2O + Octadecanoyl-ACP (n-C18:0ACP) => acyl carrier protein + H+ + octadecanoate (n-C18:0)  (chloroplast)
   Genes: KAJ9506315.1

48. acyl-[acyl-carrier-protein] delta9-desaturase ((9Z)-n-C16:1) (ACP1619ZD9DS)
   2 Reduced ferredoxin + 2 H+ + O2 + Palmitoyl-ACP (n-C16:0ACP) => 2 Oxidized ferredoxin + 2 H2O + cis-hexadec-9-enoyl-[acyl-carrier protein] ((9Z)-n-C16:1)  (chloroplast)
   Genes: KAJ9514543.1 or KAJ9514699.1 or KAJ9514862.1 or KAJ9515426.1 or KAJ9515565.1 or KAJ9515831.1 or KAJ9515953.1 or KAJ9516088.1 or KAJ9514543.1 or KAJ9514699.1 or KAJ9514862.1 or KAJ9515426.1 or KAJ9515565.1 or KAJ9515831.1 or KAJ9515953.1 or KAJ9516088.1

49. fatty-acyl-ACP hydrolase ((9Z)-n-C16:1) (FA161ACPHi), EC 3.1.2.14
   H2O + cis-hexadec-9-enoyl-[acyl-carrier protein] ((9Z)-n-C16:1) => acyl carrier protein + H+ + Hexadecenoate (16:1(9Z))  (chloroplast)
   Genes: KAJ9506315.1

50. fatty-acyl-ACP hydrolase (n-C16:0) (FA160ACPHi), EC 3.1.2.14
   H2O + Palmitoyl-ACP (n-C16:0ACP) => acyl carrier protein + H+ + Hexadecanoate (n-C16:0)  (chloroplast)
   Genes: KAJ9506315.1

51. enoyl-[acyl-carrier-protein] reductase (NADPH) (n-C16:0) (EAR160y), EC 1.3.1.10
   H+ + NADPH + trans-Hexadec-2-enoyl-[acyl-carrier protein] => NADP+ + Palmitoyl-ACP (n-C16:0ACP)  (chloroplast)

52. fatty-acyl-ACP hydrolase (n-C14:0) (FA140ACPHi), EC 3.1.2.14
   H2O + Myristoyl-ACP (n-C14:0ACP) => acyl carrier protein + H+ + tetradecanoate (n-C14:0)  (chloroplast)
   Genes: KAJ9506315.1

53. enoyl-[acyl-carrier-protein] reductase (NADPH) (n-C14:0) (EAR140y), EC 2.3.1.86
   H+ + NADPH + trans-Tetradec-2-enoyl-[acyl-carrier protein] => Myristoyl-ACP (n-C14:0ACP) + NADP+  (chloroplast)

54. fatty-acyl-ACP hydrolase (n-C12:0) (FA120ACPHi), EC 3.1.2.21
   Dodecanoyl-ACP (n-C12:0ACP) + H2O => acyl carrier protein + Dodecanoate (n-C12:0) + H+  (chloroplast)
   Genes: KAJ9506315.1

55. enoyl-[acyl-carrier-protein] reductase (NADPH) (n-C12:0) (EAR120y), EC 2.3.1.86
   H+ + NADPH + trans-Dodec-2-enoyl-[acyl-carrier protein] => Dodecanoyl-ACP (n-C12:0ACP) + NADP+  (chloroplast)

56. fatty-acyl-ACP hydrolase (n-C10:0) (FA100ACPHi), EC 3.1.2.21
   Decanoyl-ACP (n-C10:0ACP) + H2O => acyl carrier protein + Decanoate (n-C10:0) + H+  (chloroplast)
   Genes: KAJ9506315.1

57. enoyl-[acyl-carrier-protein] reductase (NADPH) (n-C10:0) (EAR100y), EC 2.3.1.86
   H+ + NADPH + trans-Dec-2-enoyl-[acyl-carrier protein] => Decanoyl-ACP (n-C10:0ACP) + NADP+  (chloroplast)

58. acetyl-CoA carboxylase (biotin-dependent) (ACCOAC_1), EC 6.4.1.2
   Acetyl-CoA + Carboxybiotin-carboxyl-carrier protein <=> Holo-[carboxylase] + Malonyl-CoA  (chloroplast)
   Genes: KAJ9505687.1 or KAJ9523417.1

59. biotin carboxylase (BTNC), EC 6.3.4.14, 6.4.1.1
   ATP + Holo-[carboxylase] + Bicarbonate => ADP + Carboxybiotin-carboxyl-carrier protein + Phosphate  (chloroplast)
   Genes: KAJ9513013.1

Genes: KAJ9526608.1, KAJ9507710.1, KAJ9508228.1, KAJ9534786.1, KAJ9534969.1, KAJ9509157.1, KAJ9510826.1, KAJ9514116.1, KAJ9514647.1, KAJ9514899.1, KAJ9518503.1, KAJ9505687.1, KAJ9523417.1, KAJ9521733.1, KAJ9521815.1, KAJ9521937.1, KAJ9514543.1, KAJ9514699.1, KAJ9514862.1, KAJ9515426.1, KAJ9515565.1, KAJ9515831.1, KAJ9515953.1, KAJ9516088.1, KAJ9513013.1, KAJ9505050.1, KAJ9505985.1, KAJ9506315.1, KAJ9514403.1, KAJ9514529.1, KAJ9514683.1, KAJ9531207.1, KAJ9531491.1